A KEGG organism pathway
Organism: Dokdonia sp. MED134 (Prokaryotes > Bacteria > Bacteroidota > Dokdonia)
Derived from the reference map by orthology, which does not show that the pathway is active here.

## Reactions
  UDP-glucose <=> UDP-glucuronate. UDP-glucose + H2O + 2 NAD+ <=> UDP-glucuronate + 2 NADH + 2 H+ (R00286, EC 1.1.1.22). Catalysed by UDPglucose 6-dehydrogenase: MED134_05999.
  2,5-Dioxopentanoate => 2-Oxoglutarate. 2,5-Dioxopentanoate + NADP+ + H2O <=> 2-Oxoglutarate + NADPH + H+ (R00264, EC 1.2.1.26). Catalysed by 2,5-dioxopentanoate dehydrogenase: MED134_07851.
  4-Deoxy-L-threo-hex-4-enopyranuronate <=> 5-Dehydro-4-deoxy-D-glucuronate (R13196, EC 4.2.99.25). Catalysed by unsaturated pyranuronate lyase: MED134_10665.
  D-Ribulose 5-phosphate <=> D-Xylulose 5-phosphate (R01529, EC 5.1.3.1). Catalysed by ribulose-phosphate 3-epimerase: rpe (MED134_12866).

The pathway described above: Pentose and glucuronate interconversions - Dokdonia sp. MED134
KEGG pathway dok00040
Class: Metabolism > Carbohydrate metabolism
